Lysine biosynthesis in Firmicutes bacterium CAG:646 (metagenomic species pangenome msp_0625)
Subsystem of Gut microbiome atlas model msp_0625, a genome-scale metabolic model of Firmicutes bacterium CAG:646 (metagenomic species pangenome msp_0625). It holds 16 reactions.
The model file names no subsystems; reactions are grouped by the subsystem or pathway that their identifiers have in BiGG, VMH, KEGG or MetaCyc, so a group may be only a fragment of its pathway.

1. 2-Hydroxybutane-1,2,4-tricarboxylate 2-oxoglutarate-lyase, EC 2.3.3.14, 4.1.3.21
   H2O + Acetyl-CoA + 2-Oxoglutarate -> CoA + H+ + Homocitrate  (cytosol)

2. L-2-Aminoadipate:2-oxoglutarate aminotransferase, EC 2.6.1.39
   2-Oxoglutarate + L-2-Aminoadipate <-> L-Glutamate + 2-Oxoadipate  (cytosol)

3. Acetyl-L,L-diaminopimelate aminotransferase, EC 2.6.1.-
   2-Oxoglutarate + N-acetyl-LL-2,6-diaminopimelate <-> L-Glutamate + L-2-Acetamido-6-oxopimelate  (cytosol)

4. N-Succinyl-L-2,6-diaminoheptanedioate:2-ocoglytarate, EC 2.6.1.17
   2-Oxoglutarate + N-Succinyl-L-2,6-diaminopimelate <-> L-Glutamate + N-Succinyl-L-2-amino-6-oxopimelate  (cytosol)

5. Acetyl-CoA:L-2,3,4,5-tetrahydrodipicolinate N2-acetyltransferase, EC 2.3.1.89
   H2O + Acetyl-CoA + tetrahydrodipicolinate <-> CoA + L-2-Acetamido-6-oxopimelate  (cytosol)

6. N6-Acetyl-LL-2,6-diaminoheptanedioate amidohydrolase, EC 3.5.1.47
   H2O + N-acetyl-LL-2,6-diaminopimelate -> Acetate + LL-2,6-Diaminopimelate  (cytosol)

7. N-Succinyl-LL-2,6-diaminoheptanedioate amidohydrolase, EC 3.5.1.18
   H2O + N-Succinyl-L-2,6-diaminopimelate <-> Succinate + LL-2,6-Diaminopimelate  (cytosol)

8. LL-2,6-Diaminoheptanedioate 2-epimerase, EC 5.1.1.7
   LL-2,6-Diaminopimelate <-> meso-2,6-Diaminopimelate  (cytosol)

9. meso-2,6-Diaminoheptanedioate carboxy-lyase, EC 4.1.1.20
   H+ + meso-2,6-Diaminopimelate -> CO2 + L-Lysine  (cytosol)

10. N6-(L-1,3-Dicarboxypropyl)-L-lysine:NAD+ oxidoreductase, EC 1.5.1.7
   NADH + 2-Oxoglutarate + L-Lysine + H+ -> H2O + NAD + Saccharopine  (cytosol)

11. meso-2,6-diaminoheptanedioate:NADP+ oxidoreductase (deaminating), EC 1.4.1.16
   H2O + NADP + meso-2,6-Diaminopimelate <-> NADPH + NH3 + H+ + L-2-Amino-6-oxopimelate  (cytosol)

12. UDP-N-acetylmuramoyl-L-alanyl-D-glutamate:meso-2,6-, EC 6.3.2.13
   ATP + meso-2,6-Diaminopimelate + UDP-N-acetylmuramoyl-L-alanyl-D-glutamate -> ADP + Phosphate + H+ + UDP-N-acetylmuramoyl-L-alanyl-D-gamma-glutamyl-meso-2-6-diaminopimelate  (cytosol)

13. UDP-N-acetylmuramoyl-L-alanyl-D-glutamyl-meso-2,6-, EC 6.3.2.10, 6.3.2.15
   ATP + Ala-Ala + UDP-N-acetylmuramoyl-L-alanyl-D-gamma-glutamyl-meso-2-6-diaminopimelate -> ADP + Phosphate + H+ + UDP-N-acetylmuramoyl-L-alanyl-D-glutamyl-6-carboxy-L-lysyl-D-alanyl- D-alanine  (cytosol)

14. LL-2,6-diaminoheptanedioate:2-oxoglutarate aminotransferase, EC 2.6.1.83
   2-Oxoglutarate + LL-2,6-Diaminopimelate -> H2O + L-Glutamate + H+ + tetrahydrodipicolinate  (cytosol)

15. 2,3,4,5-Tetrahydrodipicolinate:NAD+ oxidoreductase, EC 1.3.1.26
   NAD + tetrahydrodipicolinate <-> NADH + H+ + Dihydrodipicolinate  (cytosol)

16. 2,3,4,5-Tetrahydrodipicolinate:NADP+ oxidoreductase, EC 1.3.1.26
   NADP + tetrahydrodipicolinate <-> NADPH + H+ + Dihydrodipicolinate  (cytosol)